One subsystem of Genome-scale model of Yarrowia lipolytica W29 (yhong075-sketch/iyali26_gem), a genome-scale metabolic model of Yarrowia lipolytica: 6 reactions and 1 gene.

1. leukotriene A4 hydrolase, EC 3.3.2.10, 3.4.11.-
   H2O + leukotriene A4 ⇌ (5S,6S)-di-HETE  (cytoplasm)
   Genes: COBRAProtein477 [YALI1F00472g]
   Rhea 22324, 22325; KEGG R03057; MetaNetX MNXR195495

2. leukotriene A4 hydrolase, EC 3.3.2.10, 3.4.11.-
   H2O + leukotriene A4 ⇌ (5S,6S)-di-HETE  (nucleus)
   Genes: COBRAProtein477 [YALI1F00472g]
   Rhea 22324, 22325; KEGG R03057; MetaNetX MNXR195495

3. leukotriene A4 hydrolase, EC 3.3.2.10, 3.4.11.-
   H2O + leukotriene A4 ⇌ Delta(6)-trans,Delta(8)-cis-leukotriene B4  (cytoplasm)
   Genes: COBRAProtein477 [YALI1F00472g]
   Rhea 22324, 22325; KEGG R03057; MetaNetX MNXR195495

4. leukotriene A4 hydrolase, EC 3.3.2.10, 3.4.11.-
   H2O + leukotriene A4 ⇌ Delta(6)-trans,Delta(8)-cis-leukotriene B4  (nucleus)
   Genes: COBRAProtein477 [YALI1F00472g]
   Rhea 22324, 22325; KEGG R03057; MetaNetX MNXR195495

5. leukotriene A4 hydrolase, EC 3.3.2.6, 3.3.2.10, 3.4.11.-
   H2O + leukotriene A4 ⇌ leukotriene B4  (cytoplasm)
   Genes: COBRAProtein477 [YALI1F00472g]
   MetaNetX MNXR195494

6. leukotriene A4 hydrolase, EC 3.3.2.6, 3.3.2.10, 3.4.11.-
   H2O + leukotriene A4 ⇌ leukotriene B4  (nucleus)
   Genes: COBRAProtein477 [YALI1F00472g]
   MetaNetX MNXR195494

Subsystem: Arachidonic acid metabolism